AGORA2 Pseudomonas aeruginosa XMG: Benzoate degradation
Organism: Pseudomonas aeruginosa XMG
14 reactions and 22 genes.
Reactions are grouped by the subsystem they have in other AGORA2 strains.

- Muconolactone <=> 5-Oxo-4,5-dihydrofuran-2-acetate in the cytoplasm. 2-Oxo-2,5-dihydrofuran-5-acetate delta3-delat2-isomerase (EC 5.3.3.4), encoded by W9W_RS0112705. MetaNetX MNXR3657.
- 5-Oxo-4,5-dihydrofuran-2-acetate + H2O => 3-Oxoadipate + H+ in the cytoplasm. 3-oxoadipate enol-lactone hydrolase (EC 3.1.1.24), encoded by W9W_RS0106090 or W9W_RS0130530. MetaNetX MNXR4008.
- Protocatechuate + O2 => 3-Carboxy-cis,cis-muconate + 2 H+ in the cytoplasm. protocatechuate 3,4-dioxygenase (EC 1.13.11.3), encoded by W9W_RS0116425 or W9W_RS0116420. MetaNetX MNXR4119.
- 2-Carboxy-2,5-dihydro-5-oxofuran-2-acetate <=> 3-Carboxy-cis,cis-muconate + H+ in the cytoplasm. 2-Carboxy-2,5-dihydro-5-oxofuran-2-acetate lyase (decyclizing) (EC 5.5.1.2), encoded by W9W_RS0130525 or WP_003118111.1 or W9W_RS0110585. MetaNetX MNXR3655.
- benzoate + H+ + NADH + O2 => cis-1,2-dihydroxycyclohexa-3,5-diene-1-carboxylate + NAD+ in the cytoplasm. benzoate 1,2-dioxygenase (EC 1.14.12.10), encoded by W9W_RS0112660 or W9W_RS0112680 or W9W_RS0112685 or W9W_RS0112655. MetaNetX MNXR986.
- cis-1,2-dihydroxycyclohexa-3,5-diene-1-carboxylate + NAD+ => Catechol + CO2 + H+ + NADH in the cytoplasm. 1,2-dihydrodihydroxybenzoate dehydrogenase (EC 1.3.1.25), encoded by W9W_RS0112670. MetaNetX MNXR989.
- Catechol + O2 => cis,cis-Muconate + H+ in the cytoplasm. catechol 1,2-dioxygenase (EC 1.13.11.1), encoded by W9W_RS0112710 or WP_003113307.1 or WP_003113307.1 or W9W_RS0112710. MetaNetX MNXR1048.
- cis,cis-Muconate + H+ <=> mucolactone in the cytoplasm. muconate cycloisomerase (EC 5.5.1.1), encoded by W9W_RS0112700 or WP_017001921.1. MetaNetX MNXR3656.
- benzoate + H+ + NADPH + O2 => cis-1,2-dihydroxycyclohexa-3,5-diene-1-carboxylate + NADP+ in the cytoplasm. Benzoate 1,2-dioxygenase, NADP (EC 1.14.12.10), encoded by W9W_RS0112660 or W9W_RS0112680 or W9W_RS0112655 or W9W_RS0112685. MetaNetX MNXR16233.
- 4-Carboxy-2-hydroxymuconate semialdehyde + H2O <=> 4-Carboxy-2-oxo-4-pentenoate + Formate + H+ in the cytoplasm. 4-Carboxy-2-hydroxymuconate semialdehyde Hydrolase, encoded by W9W_RS0124095.
- 2-Carboxy-2,5-dihydro-5-oxofuran-2-acetate + H+ => 5-Oxo-4,5-dihydrofuran-2-acetate + CO2 in the cytoplasm. 4-carboxymuconolactone decarboxylase (EC 4.1.1.44), encoded by W9W_RS0130535 or WP_003084072.1 or W9W_RS0121875 or WP_003085205.1. MetaNetX MNXR228.
- 3-Chlorocatechol + O2 <=> 2-Chloro-cis,cis-muconate + 2 H+ in the cytoplasm. catechol:oxygen 1,2-oxidoreductase, encoded by WP_003113307.1 or W9W_RS0112710.
- O2 + 3,4,6-Trichlorocatechol <=> 2 H+ + 2,3,5-Trichloro-cis,cis-muconate in the cytoplasm. catechol:oxygen 1,2-oxidoreductase, encoded by WP_003113307.1 or W9W_RS0112710.
- 4-Chlorocatechol + O2 <=> 3-Chloro-cis,cis-muconate + 2 H+ in the cytoplasm. catechol 1,2-dioxygenase, encoded by WP_003113307.1 or W9W_RS0112710.